One subsystem of Path2Models BMID000000141137, a genome-scale metabolic model of Thermodesulfovibrio yellowstonii (strain ATCC 51303 / DSM 11347 / YP87): 32 reactions and 22 genes.
The model assigns no subsystems; reactions are grouped by the KEGG pathway of their KEGG reaction, so a group may be only a fragment of its pathway. Arrows are two-way because the pipeline did not curate directions.

reaction | equation | compartment | EC | gene rule | PMID
protoheme ferro-lyase (protoporphyrin-forming) | 2 H(+) + heme b <-> Fe(2+) + Protoporphyrin | intracellular | 4.99.1.1 | hemH [THEYE_A0980] | -
S-Adenosyl-L-methionine:uroporphyrin-III C-methyltransferase | H(+) + 2 H(+) + siroheme <-> Fe(2+) + sirohydrochlorin | intracellular | 4.99.1.4 | THEYE_RS04115 [THEYE_A0830] | -
S-Adenosyl-L-methionine:uroporphyrin-III C-methyltransferase | H(+) + NADH(2-) + sirohydrochlorin <-> NAD(+) + dihydrosirohydrochlorin | intracellular | 1.3.1.76, 2.1.1.107 | THEYE_RS04115 [THEYE_A0830] | -
S-adenosyl-L-methionine:uroporphyrin-III C-methyltransferase | H(+) + 2 S-adenosyl-L-homocysteine + dihydrosirohydrochlorin <-> 2 S-adenosyl-L-methionine + uroporphyrinogen III(8-) | intracellular | 2.1.1.107 | cobA [THEYE_A0718] | -
Uroporphyrinogen-III carboxy-lyase | 4 H(+) + uroporphyrinogen III(8-) <-> 4 CO(2) + coproporphyrinogen III(4-) | intracellular | 4.1.1.37 | hemE [THEYE_A0806] | -
Uroporphyrinogen I carboxy-lyase | 4 H(+) + uroporphyrinogen I <-> 4 CO(2) + coproporphyrinogen I | intracellular | 4.1.1.37 | hemE [THEYE_A0806] | -
L-threonine-O-3-phosphate carboxy-lyase | H(+) + O-phosphonato-L-threonine(2-) <-> CO(2) + (R)-1-ammoniopropan-2-yl phosphate(1-) | intracellular | 4.1.1.81 | THEYE_RS05825 [THEYE_A1175] | -
adenosylcobyric acid:(R)-1-aminopropan-2-yl phosphate ligase | H(+) + ADP + adenosylcobinamide phosphate(1-) + phosphate <-> (R)-1-ammoniopropan-2-yl phosphate(1-) + ATP + adenosylcobyrate | intracellular | 6.3.1.10 | cbiB [THEYE_A1176] | -
R05225 | 4 H(+) + 4 ADP + adenosylcobyrate + 4 L-glutamate + 4 phosphate <-> adenosylcob(III)yrinate a,c-diamide + 4 H2O + 4 ATP + 4 L-glutamine zwitterion | intracellular | 6.3.5.10 | THEYE_RS05835 [THEYE_A1177] | -
ATP:cob(I)yrinic acid-a,c-diamide Cobeta-adenosyltransferase | H(+) + ATP + Cob(I)yrinate a,c diamide <-> adenosylcob(III)yrinate a,c-diamide + triphosphate(4-) | intracellular | 2.5.1.17 | cobO [THEYE_A0349] | -
ATP:cobinamide Cobeta-adenosyltransferase | H(+) + cob(I)inamide + ATP <-> triphosphate(4-) + adenosylcobinamide | intracellular | 2.5.1.17 | cobO [THEYE_A0349] | -
R05221 | H(+) + ADP + adenosylcobinamide phosphate(1-) <-> ATP + adenosylcobinamide | intracellular | 2.7.1.156 | cobU [THEYE_A1174] | -
R06558 | H(+) + GTP + adenosylcobinamide <-> H(+) + GDP(2-) + adenosylcobinamide phosphate(1-) | intracellular | 2.7.1.156 | cobU [THEYE_A1174] | -
R05222 | H(+) + GTP + adenosylcobinamide phosphate(1-) <-> diphosphate(3-) + adenosylcobinamide-GDP | intracellular | 2.7.7.62 | cobU [THEYE_A1174] | -
R05223 | H(+) + GMP(3-) + adenosylcobalamin <-> adenosylcobinamide-GDP + alpha-ribazole | intracellular | 2.7.8.26 | cobS [THEYE_A1178] | -
R04594 | alpha-ribazole + phosphate <-> alpha-ribazole 5'-phosphate(2-) + H2O | intracellular | 3.1.3.73 | THEYE_RS01730 [THEYE_A0350] | -
Nicotinate-nucleotide:dimethylbenzimidazole phospho-D-ribosyltransferase | H(+) + alpha-ribazole 5'-phosphate(2-) + nicotinate <-> 5,6-dimethylbenzimidazole + nicotinate beta-D-ribonucleotide | intracellular | 2.4.2.21 | cobT [THEYE_A1179] | -
L-glutamate:tRNA(Glu) ligase (AMP-forming) | ATP + L-glutamate + tRNA(Glu) <-> diphosphate(3-) + AMP + L-glutamyl-tRNA(Glu) | intracellular | 6.1.1.17, 6.1.1.24 | gltX [THEYE_A2003] | -
L-glutamate-semialdehyde: NADP+ oxidoreductase(L-glutamyl-tRNA(Glu)-forming) | H(+) + NADPH + L-glutamyl-tRNA(Glu) <-> (S)-4-amino-5-oxopentanoic acid zwitterion + NADP(+) + tRNA(Glu) | intracellular | 1.2.1.70 | hemA [THEYE_A0716] | -
(S)-4-Amino-5-oxopentanoate 4,5-aminomutase | 5-aminolevulinate <-> (S)-4-amino-5-oxopentanoic acid zwitterion | intracellular | 5.4.3.8 | hemL [THEYE_A0147] | -
R09058 | 3 H(+) + H(+) + Geranylgeranyl diphosphate + 3 NADPH + Bacteriochlorophyllide a <-> diphosphate(3-) + bacteriochlorophyll a + 3 NADP(+) | intracellular | - | THEYE_RS07945 [THEYE_A1608] | -
R09057 | 3 H(+) + Bacteriochlorophyllide b + Geranylgeranyl diphosphate + 3 NADPH <-> diphosphate(3-) + 3 NADP(+) + Bacterio-chlorophyll b | intracellular | - | THEYE_RS07945 [THEYE_A1608] | -
adenosylcobyric acid:(R)-1-aminopropan-2-ol ligase (ADP-forming) | H(+) + adenosylcobinamide + ADP + phosphate <-> (2R)-2-hydroxypropylammonium + ATP + adenosylcobyrate | intracellular | 6.3.1.10 | cbiB [THEYE_A1176] | -
adenosylcobinamide amidohydrolase | H2O + adenosylcobinamide <-> (2R)-2-hydroxypropylammonium + adenosylcobyrate | intracellular | 3.5.1.90 | cbiB [THEYE_A1176] | -
R05224 | 2 H2O + 2 ATP + 2 L-glutamine zwitterion + hydrogenobyrinate <-> 2 H(+) + 2 ADP + 2 L-glutamate + 2 phosphate + hydrogenobyrinate a,c-diamide | intracellular | 6.3.5.9 | THEYE_RS00005 [THEYE_A0001] | -
cobyrinate:L-glutamine amido-ligase (ADP-forming) | 2 H(+) + 2 ADP + 2 L-glutamate + 2 phosphate + cob(II)yrinic acid a,c diamide(4-) <-> cob(II)yrinate(6-) + 2 H2O + 2 ATP + 2 L-glutamine zwitterion | intracellular | 6.3.5.11 | THEYE_RS00005 [THEYE_A0001] | -
Hydroxymethylbilane hydro-lyase(cyclizing) | H2O + uroporphyrinogen III(8-) <-> preuroporphyrinogen(8-) | intracellular | 4.2.1.75 | cobA [THEYE_A0718] | -
porphobilinogen:(4-[2-carboxyethyl]-3-[carboxymethyl]pyrrol-2-yl)methyltransferase (hydrolysing) | H2O + 4 porphobilinogen(1-) <-> 4 NH4(+) + preuroporphyrinogen(8-) | intracellular | 2.5.1.61, 4.2.1.24, 4.3.1.8 | hemC [THEYE_A0717] | -
Magnesium-protoporphyrin IX chelatase | H2O + ATP + Mg(2+) + Protoporphyrin <-> 3 H(+) + ADP + phosphate + Mg-protoporphyrin | intracellular | 6.6.1.1 | THEYE_RS05335 [THEYE_A1074] or THEYE_RS05340 [THEYE_A1075] | -
protoporphyrinogen-IX:oxygen oxidoreductase | 3 hydrogen peroxide + Protoporphyrin <-> protoporphyrinogen(2-) + 3 dioxygen | intracellular | 1.3.3.4 | hemG [THEYE_A0719] | -
protoporphyrinogen IX:menaquinone oxidoreductase | Protoporphyrin + 3 Menaquinol <-> protoporphyrinogen(2-) + 3 Menaquinone | intracellular | 1.3.5.3 | hemG [THEYE_A0719] | -
5-aminolevulinate hydro-lyase (adding 5-aminolevulinate and cyclizing; porphobilinogen-forming) | H(+) + 2 H2O + porphobilinogen(1-) <-> 2 5-aminolevulinate | intracellular | 4.2.1.24 | hemB [THEYE_A0690] | -

Subsystem: Porphyrin and chlorophyll metabolism